One subsystem of SRR9206183.asm1 (Gibbons-Lab/2021_microbiome_course_data), a genome-scale metabolic model of an organism or community that the file does not name: 11 reactions and 8 genes.
The model file names no subsystems; reactions are grouped by the subsystem or pathway that their identifiers have in BiGG, VMH, KEGG or MetaCyc, so a group may be only a fragment of its pathway.

- Aminoacetaldehyde C2H5NO + H2O + Nicotinamide adenine dinucleotide → Glycine + 2 H+ + Nicotinamide adenine dinucleotide - reduced in the cytosol. Aldehyde dehydrogenase  aminoacetaldehyde  NAD, no gene assigned.
- L-Arabinose + H+ + Nicotinamide adenine dinucleotide phosphate - reduced ⇌ L Arabinitol + Nicotinamide adenine dinucleotide phosphate in the cytosol. Arabinose reductase (EC 1.1.1.2, 1.1.1.21), encoded by k141_33_27.
- D Galactarate → 5 Dehydro 4 deoxy D glucarate + H2O in the cytosol. Galactarate dehydratase (EC 4.2.1.42), encoded by k141_30_1.
- 5 Dehydro 4 deoxy D glucarate → 2 Hydroxy 3 oxopropanoate + Pyruvate in the cytosol. 5 dehydro 4 deoxyglucarate aldolase (EC 4.1.2.20), no gene assigned.
- (R)-Glycerate + Nicotinamide adenine dinucleotide ⇌ 2 Hydroxy 3 oxopropanoate + H+ + Nicotinamide adenine dinucleotide - reduced in the cytosol. 2 hydroxy 3 oxopropionate reductase  NAD (EC 1.1.1.60), no gene assigned.
- 2 Glyoxylate + H+ → 2 Hydroxy 3 oxopropanoate + CO2 in the cytosol. Glyoxalate carboligase (EC 4.1.1.47), encoded by k141_34_42.
- ATP + D Gluconate ⇌ 6-Phospho-D-gluconate + ADP + H+ in the cytosol. Gluconokinase (EC 2.7.1.12), encoded by k141_121_151.
- 2-Inosose + ATP → ADP + Dihydroxyacetone phosphate + 2 H+ + Malonate semialdehyde in the cytosol. Inositol catabolic reactions  lumped, encoded by k141_130_32 and k141_34_42.
- Alpha L Arabinan + 3 H2O → 3 L-Arabinose in the extracellular space. Alpha N arabinofuranosidase, encoded by k141_63_65.
- Beta D glucose 6 phosphate ⇌ Beta D Glucose 1 phosphate in the cytosol. B phosphoglucomutase (EC 5.4.2.6), encoded by k141_153_292.
- Flavin adenine dinucleotide reduced [cytosol] + 2 H+ [extracellular space] + Menaquinone 7 [cytosol] → Flavin adenine dinucleotide oxidized [cytosol] + 2 H+ [cytosol] + Menaquinol 7 [cytosol]. Succinate dehydrogenase, encoded by k141_35_4.

Genes: k141_33_27, k141_30_1, k141_34_42, k141_121_151, k141_130_32, k141_63_65, k141_153_292, k141_35_4

Subsystem: Carbohydrates and related molecules